Glycerophospholipid metabolism in Staphylococcus aureus (strain JKD6008)
Subsystem of Path2Models BMID000000142426, a genome-scale metabolic model of Staphylococcus aureus (strain JKD6008). It holds 18 reactions and 17 genes.
The model assigns no subsystems; reactions are grouped by the KEGG pathway of their KEGG reaction, so a group may be only a fragment of its pathway. Arrows are two-way because the pipeline did not curate directions.

reaction | equation | compartment | EC | gene rule | PMID
MNXR2803_i: sn-Glycero-3-phosphoethanolamine glycerophosphohydrolase | H2O + sn-glycero-3-phosphoethanolamine zwitterion <-> H(+) + ethanolamine + sn-glycerol 3-phosphate(2-) | intracellular | 3.1.4.2, 3.1.4.46 | SAA6008_00037 or SAA6008_00197 or SAA6008_00912 or SAA6008_01075 or SAA6008_01689 | -
MNXR6027_i: acyl-CoA:sn-glycerol-3-phosphate 1-O-acyltransferase | CoA + 1-acyl-sn-glycerol 3-phosphate <-> acyl-CoA + sn-glycerol 3-phosphate(2-) | intracellular | 2.3.1.15 | SAA6008_01184 or SAA6008_01318 | -
MNXR7806_i: acyl-CoA:1-acyl-sn-glycerol-3-phosphate 2-O-acyltransferase | a 1,2-diacylglycerol-3-phosphate + CoA <-> 1-acyl-sn-glycerol 3-phosphate + acyl-CoA | intracellular | 2.3.1.51 | SAA6008_01695 | -
MNXR59313_i: Phosphatidylglycerol cholinephosphohydrolase | H2O + sn-glycerol 3-phosphate(2-) <-> H(+) + 1,2-diacyl-sn-glycerol + sn-glycerol 3-phosphate(2-) | intracellular | 3.1.4.3 | SAA6008_02057 | -
MNXR1417_i: ATP:1,2-diacylglycerol 3-phosphotransferase | H(+) + a 1,2-diacylglycerol-3-phosphate + ADP <-> ATP + 1,2-diacyl-sn-glycerol | intracellular | 2.7.1.107 | SAA6008_01539 | -
MNXR26277_i: Phosphatidylcholine cholinephosphohydrolase | H(+) + choline phosphate + 1,2-diacyl-sn-glycerol <-> a 1,2-diacyl-sn-glycero-3-phosphocholine + H2O | intracellular | 3.1.4.3 | SAA6008_02057 | -
MNXR56065_i: Phosphatidylethanolamine ethanolaminephosphohydrolase | H2O + sn-glycero-3-phosphoethanolamine zwitterion <-> phosphoethanolamine + 1,2-diacyl-sn-glycerol | intracellular | 3.1.4.3 | SAA6008_02057 | -
MNXR4097_i: 1,2-diacyl-sn-glycerol 3-phosphate phosphohydrolase | 1,2-diacyl-sn-glycerol + phosphate <-> a 1,2-diacylglycerol-3-phosphate + H2O | intracellular | 3.1.3.4, 3.1.3.81 | SAA6008_01539 | -
MNXR5890_i: CTP:phosphatidate cytidyltransferase | H(+) + diphosphate(3-) + a CDP-diacylglycerol <-> H(+) + a 1,2-diacylglycerol-3-phosphate + CTP(3-) | intracellular | 2.7.7.41 | SAA6008_01216 | -
MNXR61271_i: CTP:1,2-diacyl-sn-glycerol 3-phosphotransferase | H(+) + a 1,2-diacylglycerol-3-phosphate + CDP <-> 1,2-diacyl-sn-glycerol + CTP(3-) | intracellular | 2.7.1.174 | SAA6008_01539 | -
MNXR2434_i: CTP:sn-glycerol-3-phosphate cytidylyltransferase | H(+) + diphosphate(3-) + CDP-glycerol(2-) <-> H(+) + CTP(3-) + sn-glycerol 3-phosphate(2-) | intracellular | 2.7.7.39 | SAA6008_00658 | -
MNXR2438_i: sn-Glycerol-3-phosphate:NAD+ 2-oxidoreductase | H(+) + NADH(2-) + glycerone phosphate <-> sn-glycerol 3-phosphate(2-) + NAD(+) | intracellular | 1.1.1.261, 1.1.1.8, 1.1.1.94 | SAA6008_01442 | -
MNXR2439_i: sn-Glycerol-3-phosphate:NADP+ 2-oxidoreductase | H(+) + NADPH + glycerone phosphate <-> NADP(+) + sn-glycerol 3-phosphate(2-) | intracellular | 1.1.1.261, 1.1.1.94 | SAA6008_01442 | -
MNXR55514_i: sn-Glycerol-3-phosphate:(acceptor) 2-oxidoreductase | H(+) + sn-glycerol 3-phosphate(2-) + FAD <-> H(+) + FADH2 + glycerone phosphate | intracellular | 1.1.5.3, 1.1.99.5 | SAA6008_01255 | -
MNXR2802_i: sn-Glycero-3-phosphocholine glycerophosphohydrolase | H2O + L-alpha-glycerophosphocholine <-> H(+) + sn-glycerol 3-phosphate(2-) + choline | intracellular | 3.1.4.2, 3.1.4.46 | SAA6008_00037 or SAA6008_00197 or SAA6008_00912 or SAA6008_01075 or SAA6008_01689 | -
MNXR1099_i: CDP-diacylglycerol:sn-glycerol-3-phosphate 3-phosphatidyltransferase | H(+) + CMP + 3-(3-sn-phosphatidyl)-sn-glycerol 1-phosphate <-> a CDP-diacylglycerol + sn-glycerol 3-phosphate(2-) | intracellular | 2.7.8.5 | SAA6008_01238 | -
MNXR59314_i: CDP-diacylglycerol:phosphatidylglycerol 3-phosphatidyltransferase | H(+) + CMP + a cardiolipin <-> a CDP-diacylglycerol + sn-glycerol 3-phosphate(2-) | intracellular | 2.7.8.-, 2.7.8.5 | SAA6008_01282 or SAA6008_02126 | -
MNXR56282_i: R07390 | alditol + a cardiolipin <-> 2 sn-glycerol 3-phosphate(2-) | intracellular | 2.7.8.- | SAA6008_01282 or SAA6008_02126 | -